AGORA2 Escherichia coli M605: Zeatin biosynthesis
Organism: Escherichia coli M605
3 reactions and 3 genes.

1. 2-Isopentenyl-diphosphate:ATP delta2-isopentenyltransferase
   ATP + Dimethylallyl diphosphate + proton ⇌ Isopentenyladenosine-5-triphosphate + Diphosphate  (cytosol)
   Genes: ECIG_RS07850 or WP_000764749.1

2. O-Acetyl-L-serine acetate-lyase (adding N6-substituted adenine)
   O-Acetyl-L-serine + trans-Zeatin ⇌ Acetate + proton + Lupinate  (cytosol)
   Genes: WP_001082215.1

3. 2-Isopentenyl-diphosphate:ADP delta2-isopentenyltransferase
   ADP + Dimethylallyl diphosphate + proton ⇌ Isopnetenyladenosine-5-diphosphate + Diphosphate  (cytosol)
   Genes: WP_000764749.1 or ECIG_RS07850

Genes: ECIG_RS07850, WP_000764749.1, WP_001082215.1